Organism: Rattus norvegicus
Category: Metabolite Pathway / Metabolic
Propagated by homology from SMP0023884

Summary
A triglyceride (TG, triacylglycerol, TAG, or triacylglyceride) is an ester derived from glycerol and three fatty acids. Triglycerides are the main constituents of body fat in humans and other animals, as well as vegetable fat. They are also present in the blood to enable the bidirectional transference of adipose fat and blood glucose from the liver, and are a major component of human skin oils. (Wikipedia) De novo biosynthesis of triglycerides is also known as the phosphatidic acid pathway, and it is mainly associated with the liver and adipose tissue. All membrane-localized enzymes are coloured dark green in the image. First, dihydroxyacetone phosphate (or glycerone phosphate) from glycolysis is used by the cytosolic enzyme glycerol-3-phosphate dehydrogenase [NAD(+)] to synthesize sn-glycerol 3-phosphate. Second, the mitochondrial outer membrane enzyme glycerol-3-phosphate acyltransferase esterifies an acyl-group to the sn-1 position of sn-glycerol 3-phosphate to form 1-acyl-sn-glycerol 3-phosphate (lysophosphatidic acid or LPA). The next three steps are localized to the endoplasmic reticulum membrane. The enzyme 1-acyl-sn-glycerol-3-phosphate acyltransferase converts LPA into phosphatidic acid (1,2-diacyl-sn-glycerol 3-phosphate) by esterifying an acyl-group to the sn-2 position of the glycerol backbone. Next, magnesium-dependent phosphatidate phosphatase catalyzes the conversion of phosphatidic acid into diacylglycerol. Last, the enzyme diacylglycerol O-acyltransferase synthesizes triacylglycerol from diacylglycerol and a fatty acyl-CoA.

Reactions among these elements
1. Dihydroxyacetone phosphate + NADH => Glycerol 3-phosphate + NAD; catalysed by Glycerol-3-phosphate dehydrogenase [NAD(+)], cytoplasmic
2. Nervonoyl-CoA + Glycerol 3-phosphate => Coenzyme A + LysoPA(24:1(15Z)/0:0); catalysed by Glycerol-3-phosphate acyltransferase (Gpat2)
3. LysoPA(24:1(15Z)/0:0) + Palmitoleyl-CoA => Coenzyme A + PA(24:1(15Z)/16:1(9Z)); catalysed by 1-Acyl-sn-glycerol-3-phosphate acyltransferase
4. PA(24:1(15Z)/16:1(9Z)) + Water => DG(24:1(15Z)/16:1(9Z)/0:0) + Phosphate; catalysed by Phosphatidate phosphatase
5. DG(24:1(15Z)/16:1(9Z)/0:0) + Arachidonyl-CoA => TG(24:1(15Z)/16:1(9Z)/20:4(5Z,8Z,11Z,14Z)) + Coenzyme A; catalysed by Diacylglycerol O-acyltransferase

Proteins
Glycerol-3-phosphate dehydrogenase [NAD(+)], cytoplasmic (Gpd1, Q5I0F4)

Metabolites
Arachidonyl-CoA; Coenzyme A; DG(24:1(15Z)/16:1(9Z)/0:0); Dihydroxyacetone phosphate; Glycerol 3-phosphate; Hydrogen Ion; LysoPA(24:1(15Z)/0:0); NAD; NADH; Nervonoyl-CoA; PA(24:1(15Z)/16:1(9Z)); Palmitoleyl-CoA; Phosphate; TG(24:1(15Z)/16:1(9Z)/20:4(5Z,8Z,11Z,14Z)); Water

References
PMID 15057822, PMID 22673903

Pathway: De Novo Triacylglycerol Biosynthesis TG(24:1(15Z)/16:1(9Z)/20:4(5Z,8Z,11Z,14Z)) (SMP0172679)